Glycine, serine and threonine metabolism in Latilactobacillus sakei subsp. sakei 23K
Subsystem of Lactobacillus sakei subsp. sakei 23K (Tjmoutinho/Lactobacillus), a genome-scale metabolic model of Latilactobacillus sakei subsp. sakei 23K. It holds 11 reactions and 13 genes.
The model file names no subsystems; reactions are grouped by the subsystem or pathway that their identifiers have in BiGG, VMH, KEGG or MetaCyc, so a group may be only a fragment of its pathway.

1. ATP:(R)-glycerate 3-phosphotransferase, EC 2.7.1.31
   ATP + Glycerate ⇌ ADP + H+ + 3-Phosphoglycerate  (cytosol)
   Genes: 314315_._12_._peg_._690

2. L-threonine ammonia-lyase (2-oxobutanoate-forming), EC 4.3.1.19
   L-Threonine → NH3 + 2-Oxobutyrate  (cytosol)
   Genes: 314315_._12_._peg_._559

3. rxn12191, EC 1.1.1.-, 1.1.1.1
   NADP + Choline ⇌ NADPH + H+ + Betaine aldehyde  (cytosol)
   Genes: 314315_._12_._peg_._1667 or 314315_._12_._peg_._372 or 314315_._12_._peg_._532 or 314315_._12_._peg_._897

4. choline dehydrogenase, EC 1.1.1.1
   NAD + Choline ⇌ NADH + H+ + Betaine aldehyde  (cytosol)
   Genes: 314315_._12_._peg_._1667 or 314315_._12_._peg_._372 or 314315_._12_._peg_._532 or 314315_._12_._peg_._897

5. L-Threonine:NAD+ oxidoreductase, EC 1.1.1.103
   NAD + L-Threonine ⇌ NADH + H+ + L-2-Amino-acetoacetate  (cytosol)
   Genes: (314315_._12_._peg_._500 or 314315_._12_._peg_._501) or (314315_._12_._peg_._500 or 314315_._12_._peg_._501)

6. Acetyl-CoA:glycine C-acetyltransferase, EC 2.3.1.29
   Acetyl-CoA + Glycine ⇌ CoA + L-2-Amino-acetoacetate  (cytosol)
   Genes: 314315_._12_._peg_._499

7. Trimethylaminoacetate:L-homosysteine S-methyltransferase, EC 2.1.1.5
   Homocysteine + BET → L-Methionine + Dimethylglycine  (cytosol)

8. S-Adenosyl-L-methionine:glycine N-methyltransferase, EC 2.1.1.156, 2.1.1.162, 2.1.1.20
   S-Adenosyl-homocysteine + H+ + Sarcosine → S-Adenosyl-L-methionine + Glycine  (cytosol)

9. 5,10-Methylenetetrahydrofolate:glycine hydroxymethyltransferase, EC 2.1.2.1
   H2O + Glycine + 5-10-Methylenetetrahydrofolate ⇌ L-Serine + Tetrahydrofolate  (cytosol)
   Genes: 314315_._12_._peg_._1102

10. L-serine ammonia-lyase, EC 4.2.1.13, 4.3.1.17, 4.3.1.19
   L-Serine → NH3 + Pyruvate  (cytosol)
   Genes: 314315_._12_._peg_._309 and 314315_._12_._peg_._310

11. S-aminomethyldihydrolipoylprotein:(6S)-tetrahydrofolate aminomethyltransferase (ammonia-forming), EC 2.1.2.10
   Tetrahydrofolate + S-Aminomethyldihydrolipoylprotein → NH3 + 5-10-Methylenetetrahydrofolate + Dihydrolipolprotein  (cytosol)
   Genes: 314315_._12_._peg_._639